One subsystem of Generated by homology with MetaCyc database (JunGeng/Microbiota-D3), a genome-scale metabolic model of Streptococcus sp. oral taxon 071 str. 73H25AP: 15 reactions and 21 genes.

1. choline kinase, EC 2.7.1.32
   ATP + choline -> ADP + phosphocholine + H+  (system)
   Genes: WP_000255711.1 or WP_000413091.1

2. choline-phosphate cytidylyltransferase;CTP:phosphocholine cytidylyltransferase;cholinephosphate cytidylyltransferase, EC 2.7.7.15
   CTP + phosphocholine + H+ -> CDP-choline + diphosphate  (system)
   Genes: WP_000255711.1 or WP_000643949.1

3. (Chol-P-GalNAc)-GalNAc-Rbo-P-Glc-AATGal-PP-undecaprenol phosphocholine transferase
   CDP-choline + (Chol-P-GalNAc)-GalNAc-(Rib-ol)-P-Glc-AATGal-PP-undecaprenol -> CMP + (Chol-P-GalNAc)-(Chol-P-GalNAc)-(Rib-ol)-P-Glc-AATGal-PP-undecaprenol + H+  (system)
   Genes: WP_001199662.1

4. GalNAc-GalNAc-Rbo-P-Glc-AATGal-PP-undecaprenol phosphocholine transferase
   CDP-choline + GalNAc-GalNAc-(Rib-ol)-P-Glc-AATGal-PP-undecaprenol -> CMP + (Chol-P-GalNAc)-GalNAc-(Rib-ol)-P-Glc-AATGal-PP-undecaprenol + H+  (system)
   Genes: WP_001228896.1

5. 1,2-diacylglycerol 3-alpha-glucosyltransferase;alpha-monoglucosyldiacylglycerol synthase, EC 2.4.1.337
   UDP-alpha-D-glucose + 1,2-Diacyl-sn-glycerol -> 1,2-Diacyl-3-O-(alpha-D-glucopyranosyl)-sn-glycerol + H+ + UDP  (system)
   Genes: WP_001219465.1

6. polyisoprenyl-teichoic acid--peptidoglycan teichoic acid transferase
   1,2-Diacyl-3-O-(alpha-D-glucopyranosyl)-sn-glycerol + CPD-19330 -> H+ + 3-O-{{[6-O-(choline-phospho)-N-acetyl-alpha-D-galactosaminyl]-(1->3)-[6-O-(choline-phospho)-N-acetyl-beta-D-galactosaminyl]-[6-O-(phosphoribitol)]-beta-D-glucosyl-(1->3)-2-acetamido-4-amino-2,4,6-trideoxy-beta-D-galactosyl}n-(1->3)-alpha-D-glucosyl}-1,2-diacylglycerol- + di-trans,octa-cis-undecaprenyl diphosphate  (system)
   Genes: WP_000032318.1 or WP_000166969.1 or WP_000592173.1

7. type IV teichoic acid flippase
   ->
   Genes: WP_000066243.1 or WP_000835884.1

8. choline transporter
   ->
   Genes: WP_000791844.1

9. ribitol-5-phosphate 1-dehydrogenase, EC 1.1.1.405
   NADPH + H+ + D-ribulose 5-phosphate -> D-ribitol 5-phosphate + NADP+  (system)
   Genes: WP_000609904.1

10. ribitol-5-phosphate cytidylyltransferase;D-ribitol-5-phosphate cytidylyltransferase, EC 2.7.7.40
   D-ribitol 5-phosphate + CTP + H+ -> CDP-ribitol + diphosphate  (system)
   Genes: WP_000262370.1

11. Glc-AATGal-PP-undecaprenol phosphoribityltransferase
   CDP-ribitol + Glc-AATGal-PP-undecaprenol -> CMP + (Rib-ol)-P-Glc-AATGal-PP-undecaprenol + H+  (system)
   Genes: WP_001281436.1

12. Rbo-P-Glc-AATGal-PP-undecaprenol N-acetyl-D-galactosamine transferase
   UDP-N-acetyl-alpha-D-galactosamine + (Rib-ol)-P-Glc-AATGal-PP-undecaprenol -> GalNAc-(Rib-ol)-P-Glc-AATGal-PP-undecaprenol + H+ + UDP  (system)
   Genes: WP_000446987.1 or WP_009729797.1

13. GalNAc-Rbo-P-Glc-AATGal-PP-undecaprenol N-acetyl-D-galactosamine transferase
   UDP-N-acetyl-alpha-D-galactosamine + GalNAc-(Rib-ol)-P-Glc-AATGal-PP-undecaprenol -> GalNAc-GalNAc-(Rib-ol)-P-Glc-AATGal-PP-undecaprenol + H+ + UDP  (system)
   Genes: WP_000225879.1

14. D-alanine carrier protein:PG D-alanyltransferase
   D-Ala-DltC + L-1-PHOSPHATIDYL-GLYCEROL -> 1-Phosphatidyl-2-O-D-Ala-Glycerol + ACP  (system)
   Genes: WP_000593504.1 or WP_000919842.1

15. D-alanine--[D-alanyl carrier protein] ligase;D-alanine--[D-alanine carrier protein] ligase, EC 6.2.1.54
   ATP + D-alanine + ACP -> AMP + D-Ala-DltC + diphosphate  (system)
   Genes: WP_009755464.1

Subsystem: type IV lipoteichoic acid biosynthesis (S. pneumoniae)